ATP biosynthesis in Brevundimonas naejangsanensis
Subsystem of Brevundimonas-naejangsanensis (paromita98/RECONSTRUCTION-OF-GENOME-SCALE-METABOLIC-MODEL), a genome-scale metabolic model of Brevundimonas naejangsanensis. It holds 3 reactions and 2 genes.

1. ATP phosphohydrolase (protein-secreting), EC 7.1.2.2, 3.6.3.14
   H2O + ATP => Phosphate + H+ + ADP  (cytosol)
   Genes: NZ_CP032707_1_821048_819519 or NZ_CP032707_1_1909514_1910260

2. F(1)-ATPase, EC 7.1.2.2, 3.6.3.14
   Phosphate [cytosol] + ADP [cytosol] + 4 H+ [extracellular space] => H2O [cytosol] + 3 H+ [cytosol] + ATP [cytosol]
   Genes: NZ_CP032707_1_821048_819519

3. ATP synthase (three protons for one ATP), EC 7.1.2.2, 3.6.3.14
   H2O [cytosol] + 2 H+ [cytosol] + ATP [cytosol] => Phosphate [cytosol] + ADP [cytosol] + 3 H+ [extracellular space]
   Genes: NZ_CP032707_1_821048_819519